Genome-scale metabolic model of Lipomyces starkeyi (LabFisUFV/lista-GEM): Biosynthesis of unsaturated fatty acids
Organism: an organism or community that the file does not name
69 reactions and 12 genes.

1. acetyl-CoA C-acyltransferase (palmitoyl-CoA), EC 2.3.1.16
   3-oxooctadecanoyl-CoA + coenzyme A → acetyl-CoA + palmitoyl-CoA  (peroxisome)
   Genes: ODQ76795.1 or ODQ70042.1 or ODQ74452.1 or ODQ76795.1 or ODQ70042.1 or ODQ73140.1 or ODQ74452.1 or ODQ76795.1
   Note: Included by getModelFromHomology

2. acyl-CoA oxidase (hexadecanoyl-CoA), EC 1.3.3.6
   oxygen + palmitoyl-CoA → hexadec-2-enoyl-CoA + hydrogen peroxide  (peroxisome)
   Genes: ODQ73567.1
   Note: Included by getModelFromHomology

3. acetyl-CoA C-acyltransferase (tetracosanoyl-CoA), EC 2.3.1.16
   3-oxohexacosanoyl-CoA + coenzyme A → acetyl-CoA + tetracosanoyl-CoA  (peroxisome)
   Genes: ODQ76795.1 or ODQ70042.1 or ODQ74452.1 or ODQ76795.1 or ODQ70042.1 or ODQ73140.1 or ODQ74452.1 or ODQ76795.1
   Note: Included by getModelFromHomology

4. acyl-CoA oxidase (tetracosanoyl-CoA), EC 1.3.3.6
   oxygen + tetracosanoyl-CoA → hydrogen peroxide + trans-tetracos-2-enoyl-CoA  (peroxisome)
   Genes: ODQ73567.1
   Note: Included by getModelFromHomology

5. acetyl-CoA C-acyltransferase (myristoyl-CoA), EC 2.3.1.16
   3-oxopalmitoyl-CoA + coenzyme A → acetyl-CoA + myristoyl-CoA  (peroxisome)
   Genes: ODQ76795.1 or ODQ70042.1 or ODQ74452.1 or ODQ76795.1 or ODQ70042.1 or ODQ73140.1 or ODQ74452.1 or ODQ76795.1
   Note: Included by getModelFromHomology

6. acyl-CoA oxidase (tetradecanoyl-CoA), EC 1.3.3.6
   myristoyl-CoA + oxygen → hydrogen peroxide + trans-tetradec-2-enoyl-CoA  (peroxisome)
   Genes: ODQ73567.1
   Note: Included by getModelFromHomology

7. acetyl-CoA C-acyltransferase (lauroyl-CoA), EC 2.3.1.16
   3-oxotetradecanoyl-CoA + coenzyme A → acetyl-CoA + lauroyl-CoA  (peroxisome)
   Genes: ODQ76795.1 or ODQ70042.1 or ODQ74452.1 or ODQ76795.1 or ODQ70042.1 or ODQ73140.1 or ODQ74452.1 or ODQ76795.1
   Note: Included by getModelFromHomology

8. acyl-CoA oxidase (dodecanoyl-CoA), EC 1.3.3.6
   lauroyl-CoA + oxygen → hydrogen peroxide + trans-dodec-2-enoyl-CoA  (peroxisome)
   Genes: ODQ73567.1
   Note: Included by getModelFromHomology

9. acetyl-CoA C-acyltransferase (octanoyl-CoA), EC 2.3.1.16
   3-oxodecanoyl-CoA + coenzyme A → acetyl-CoA + octanoyl-CoA  (peroxisome)
   Genes: ODQ76795.1 or ODQ70042.1 or ODQ74452.1 or ODQ76795.1 or ODQ70042.1 or ODQ73140.1 or ODQ74452.1 or ODQ76795.1
   Note: Included by getModelFromHomology

10. acyl-CoA oxidase (octanoyl-CoA), EC 1.3.3.6
   octanoyl-CoA + oxygen → hydrogen peroxide + trans-oct-2-enoyl-CoA  (peroxisome)
   Genes: ODQ73567.1
   Note: Included by getModelFromHomology

11. acetyl-CoA C-acyltransferase (decanoyl-CoA), EC 2.3.1.16
   3-oxolauroyl-CoA + coenzyme A → acetyl-CoA + decanoyl-CoA  (peroxisome)
   Genes: ODQ76795.1 or ODQ70042.1 or ODQ74452.1 or ODQ76795.1 or ODQ70042.1 or ODQ73140.1 or ODQ74452.1 or ODQ76795.1
   Note: Included by getModelFromHomology

12. acyl-CoA oxidase (decanoyl-CoA), EC 1.3.3.6
   decanoyl-CoA + oxygen → hydrogen peroxide + trans-dec-2-enoyl-CoA  (peroxisome)
   Genes: ODQ73567.1
   Note: Included by getModelFromHomology

13. peroxisomal acyl-CoA thioesterase, EC 3.1.2.2
   decanoyl-CoA + H2O → coenzyme A + H+ + decanoate  (peroxisome)
   Genes: ODQ69072.1
   Note: Identified from homology to Yarrowia lipolytica

14. acyl-CoA oxidase (hexacosanoyl-CoA), EC 1.3.3.6
   hexacosanoyl-CoA + oxygen → hydrogen peroxide + trans-hexacos-2-enoyl-CoA  (peroxisome)
   Genes: ODQ73567.1
   Note: Included by getModelFromHomology

15. elongase I (3-oxotetradecanoyl-CoA), EC 2.3.1.199
   lauroyl-CoA + malonyl-CoA + H+ → carbon dioxide + coenzyme A + 3-oxotetradecanoyl-CoA  (endoplasmic reticulum membrane)
   Genes: ODQ72067.1
   Note: Included by getModelFromHomology

16. B-ketoacyl-CoA reductase ((S)-3-hydroxytetradecanoyl-CoA), EC 1.1.1.330
   H+ + 3-oxotetradecanoyl-CoA + NADPH → NADP(+) + (S)-3-hydroxytetradecanoyl-CoA  (endoplasmic reticulum membrane)
   Genes: ODQ71577.1
   Note: Included by getModelFromHomology

17. B-hydroxyacyl-CoA dehydratase (trans-tetradec-2-enoyl-CoA), EC 4.2.1.134
   (S)-3-hydroxytetradecanoyl-CoA ⇌ H2O + trans-tetradec-2-enoyl-CoA  (endoplasmic reticulum membrane)
   Genes: ODQ76563.1
   Note: Included by getModelFromHomology

18. trans-2-enoyl-CoA reductase (n-C14:0CoA), EC 1.3.1.93
   H+ + NADPH + trans-tetradec-2-enoyl-CoA → myristoyl-CoA + NADP(+)  (endoplasmic reticulum membrane)
   Genes: ODQ71255.1 or ODQ72730.1
   Note: Included by getModelFromHomology

19. elongase I (3-oxopalmitoyl-CoA), EC 2.3.1.199
   malonyl-CoA + H+ + myristoyl-CoA → carbon dioxide + coenzyme A + 3-oxopalmitoyl-CoA  (endoplasmic reticulum membrane)
   Genes: ODQ72067.1
   Note: Included by getModelFromHomology

20. B-ketoacyl-CoA reductase ((S)-3-hydroxypalmitoyl-CoA), EC 1.1.1.330
   H+ + 3-oxopalmitoyl-CoA + NADPH → NADP(+) + (S)-3-hydroxypalmitoyl-CoA  (endoplasmic reticulum membrane)
   Genes: ODQ71577.1
   Note: Included by getModelFromHomology

21. B-hydroxyacyl-CoA dehydratase (trans-hexadec-2-enoyl-CoA), EC 4.2.1.134
   (S)-3-hydroxypalmitoyl-CoA ⇌ H2O + trans-hexadec-2-enoyl-CoA  (endoplasmic reticulum membrane)
   Genes: ODQ76563.1
   Note: Included by getModelFromHomology

22. trans-2-enoyl-CoA reductase (n-C16:0CoA), EC 1.3.1.93
   H+ + NADPH + trans-hexadec-2-enoyl-CoA → palmitoyl-CoA + NADP(+)  (endoplasmic reticulum membrane)
   Genes: ODQ71255.1 or ODQ72730.1
   Note: Included by getModelFromHomology

23. elongase II (3-oxooctadecanoyl-CoA), EC 2.3.1.199
   malonyl-CoA + H+ + palmitoyl-CoA → carbon dioxide + coenzyme A + 3-oxooctadecanoyl-CoA  (endoplasmic reticulum membrane)
   Genes: ODQ72067.1
   Note: Included by getModelFromHomology

24. B-ketoacyl-CoA reductase (3-hydroxyoctadecanoyl-CoA), EC 1.1.1.330
   H+ + 3-oxooctadecanoyl-CoA + NADPH → NADP(+) + 3-hydroxyoctadecanoyl-CoA  (endoplasmic reticulum membrane)
   Genes: ODQ71577.1
   Note: Included by getModelFromHomology

25. B-hydroxyacyl-CoA dehydratase (trans-octadec-2-enoyl-CoA), EC 4.2.1.134
   3-hydroxyoctadecanoyl-CoA ⇌ H2O + trans-octadec-2-enoyl-CoA  (endoplasmic reticulum membrane)
   Genes: ODQ76563.1
   Note: Included by getModelFromHomology

26. trans-2-enoyl-CoA reductase (n-C18:0CoA), EC 1.3.1.93
   H+ + NADPH + trans-octadec-2-enoyl-CoA → stearoyl-CoA + NADP(+)  (endoplasmic reticulum membrane)
   Genes: ODQ71255.1 or ODQ72730.1
   Note: Included by getModelFromHomology

27. elongase II or III (3-oxoicosanoyl-CoA), EC 2.3.1.199
   malonyl-CoA + H+ + stearoyl-CoA → carbon dioxide + coenzyme A + 3-oxoicosanoyl-CoA  (endoplasmic reticulum membrane)
   Genes: ODQ72067.1
   Note: Included by getModelFromHomology

28. B-ketoacyl-CoA reductase (3-hydroxyicosanoyl-CoA), EC 1.1.1.330
   H+ + 3-oxoicosanoyl-CoA + NADPH → NADP(+) + 3-hydroxyicosanoyl-CoA  (endoplasmic reticulum membrane)
   Genes: ODQ71577.1
   Note: Included by getModelFromHomology

29. B-hydroxyacyl-CoA dehydratase (trans-icos-2-enoyl-CoA), EC 4.2.1.134
   3-hydroxyicosanoyl-CoA ⇌ H2O + trans-icos-2-enoyl-CoA  (endoplasmic reticulum membrane)
   Genes: ODQ76563.1
   Note: Included by getModelFromHomology

30. trans-2-enoyl-CoA reductase (n-C20:0CoA), EC 1.3.1.93
   H+ + NADPH + trans-icos-2-enoyl-CoA → icosanoyl-CoA + NADP(+)  (endoplasmic reticulum membrane)
   Genes: ODQ71255.1 or ODQ72730.1
   Note: Included by getModelFromHomology

31. elongase II or III (3-oxodocosanoyl-CoA), EC 2.3.1.199
   malonyl-CoA + H+ + icosanoyl-CoA → carbon dioxide + coenzyme A + 3-oxodocosanoyl-CoA  (endoplasmic reticulum membrane)
   Genes: ODQ72067.1
   Note: Included by getModelFromHomology

32. B-ketoacyl-CoA reductase (3-hydroxydocosanoyl-CoA), EC 1.1.1.330
   H+ + 3-oxodocosanoyl-CoA + NADPH → NADP(+) + 3-hydroxydocosanoyl-CoA  (endoplasmic reticulum membrane)
   Genes: ODQ71577.1
   Note: Included by getModelFromHomology

33. B-hydroxyacyl-CoA dehydratase (trans-docos-2-enoyl-CoA), EC 4.2.1.134
   3-hydroxydocosanoyl-CoA ⇌ H2O + trans-docos-2-enoyl-CoA  (endoplasmic reticulum membrane)
   Genes: ODQ76563.1
   Note: Included by getModelFromHomology

34. trans-2-enoyl-CoA reductase (n-C22:0CoA), EC 1.3.1.93
   H+ + NADPH + trans-docos-2-enoyl-CoA → docosanoyl-CoA + NADP(+)  (endoplasmic reticulum membrane)
   Genes: ODQ71255.1 or ODQ72730.1
   Note: Included by getModelFromHomology

35. elongase II or III (3-oxotetracosanoyl-CoA), EC 2.3.1.199
   malonyl-CoA + H+ + docosanoyl-CoA → carbon dioxide + coenzyme A + 3-oxotetracosanoyl-CoA  (endoplasmic reticulum membrane)
   Genes: ODQ72067.1
   Note: Included by getModelFromHomology

36. B-ketoacyl-CoA reductase (3-hydroxytetracosanoyl-CoA), EC 1.1.1.330
   H+ + 3-oxotetracosanoyl-CoA + NADPH → NADP(+) + 3-hydroxytetracosanoyl-CoA  (endoplasmic reticulum membrane)
   Genes: ODQ71577.1
   Note: Included by getModelFromHomology

37. B-hydroxyacyl-CoA dehydratase (trans-tetracos-2-enoyl-CoA), EC 4.2.1.134
   3-hydroxytetracosanoyl-CoA ⇌ H2O + trans-tetracos-2-enoyl-CoA  (endoplasmic reticulum membrane)
   Genes: ODQ76563.1
   Note: Included by getModelFromHomology

38. trans-2-enoyl-CoA reductase (n-C24:0CoA), EC 1.3.1.93
   H+ + NADPH + trans-tetracos-2-enoyl-CoA → tetracosanoyl-CoA + NADP(+)  (endoplasmic reticulum membrane)
   Genes: ODQ71255.1 or ODQ72730.1
   Note: Included by getModelFromHomology

39. elongase III (3-oxohexacosanoyl-CoA), EC 2.3.1.199
   malonyl-CoA + H+ + tetracosanoyl-CoA → carbon dioxide + coenzyme A + 3-oxohexacosanoyl-CoA  (endoplasmic reticulum membrane)
   Genes: ODQ72067.1
   Note: Included by getModelFromHomology

40. B-ketoacyl-CoA reductase ((S)-3-hydroxyhexacosanoyl-CoA), EC 1.1.1.330
   H+ + 3-oxohexacosanoyl-CoA + NADPH → NADP(+) + (S)-3-hydroxyhexacosanoyl-CoA  (endoplasmic reticulum membrane)
   Genes: ODQ71577.1
   Note: Included by getModelFromHomology

41. B-hydroxyacyl-CoA dehydratase (trans-hexacos-2-enoyl-CoA), EC 4.2.1.134
   (S)-3-hydroxyhexacosanoyl-CoA ⇌ H2O + trans-hexacos-2-enoyl-CoA  (endoplasmic reticulum membrane)
   Genes: ODQ76563.1
   Note: Included by getModelFromHomology

42. trans-2-enoyl-CoA reductase (n-C26:0CoA), EC 1.3.1.93
   H+ + NADPH + trans-hexacos-2-enoyl-CoA → NADP(+) + hexacosanoyl-CoA  (endoplasmic reticulum membrane)
   Genes: ODQ71255.1 or ODQ72730.1
   Note: Included by getModelFromHomology

43. stearoyl-CoA desaturase (n-C18:0CoA -> n-C18:1CoA), ER membrane, EC 1.14.19.1
   H+ + stearoyl-CoA + oxygen + NADH → 2 H2O + NAD + oleoyl-CoA  (endoplasmic reticulum membrane)
   Genes: ODQ73471.1
   Note: Included by getModelFromHomology

44. palmitoyl-CoA desaturase (n-C16:0CoA -> n-C16:1CoA), ER membrane, EC 1.14.19.1
   H+ + palmitoyl-CoA + oxygen + NADH → 2 H2O + palmitoleoyl-CoA(4-) + NAD  (endoplasmic reticulum membrane)
   Genes: ODQ73471.1
   Note: Included by getModelFromHomology

45. acyl-CoA oxidase (palmitoleoyl-CoA), EC 1.3.3.6
   oxygen + palmitoleoyl-CoA(4-) → hydrogen peroxide + trans-2,cis-9-hexadecadienoyl-CoA  (peroxisome)
   Genes: ODQ73567.1
   Note: Included by getModelFromHomology

46. acyl-CoA oxidase (oleoyl-CoA), EC 1.3.3.6
   oleoyl-CoA + oxygen → hydrogen peroxide + trans-2,cis-9-octadecadienoyl-CoA  (peroxisome)
   Genes: ODQ73567.1
   Note: Included by getModelFromHomology

47. acetyl-CoA C-acyltransferase (acetyl-CoA), EC 2.3.1.16
   coenzyme A + acetoacetyl-CoA → 2 acetyl-CoA  (peroxisome)
   Genes: ODQ76795.1 or ODQ70042.1 or ODQ74452.1 or ODQ76795.1 or ODQ70042.1 or ODQ73140.1 or ODQ74452.1 or ODQ76795.1
   Note: Included by getModelFromHomology

48. acetyl-CoA C-acyltransferase (butanoyl-CoA), EC 2.3.1.16
   coenzyme A + 3-oxohexanoyl-CoA → acetyl-CoA + butanoyl-CoA  (peroxisome)
   Genes: ODQ76795.1 or ODQ70042.1 or ODQ74452.1 or ODQ76795.1 or ODQ70042.1 or ODQ73140.1 or ODQ74452.1 or ODQ76795.1
   Note: Included by getModelFromHomology

49. acyl-CoA oxidase (butanoyl-CoA), EC 1.3.3.6
   oxygen + butanoyl-CoA → hydrogen peroxide + but-2-enoyl-CoA  (peroxisome)
   Genes: ODQ73567.1
   Note: Included by getModelFromHomology

50. peroxisomal acyl-CoA thioesterase (4:0), EC 3.1.2.2
   H2O + butanoyl-CoA → coenzyme A + H+ + butyrate  (peroxisome)
   Genes: ODQ69072.1
   Note: Identified from homology to Yarrowia lipolytica

51. acetyl-CoA C-acyltransferase (hexanoyl-CoA), EC 2.3.1.16
   coenzyme A + 3-oxooctanoyl-CoA → acetyl-CoA + hexanoyl-CoA  (peroxisome)
   Genes: ODQ76795.1 or ODQ70042.1 or ODQ74452.1 or ODQ76795.1 or ODQ70042.1 or ODQ73140.1 or ODQ74452.1 or ODQ76795.1
   Note: Included by getModelFromHomology

52. acyl-CoA oxidase (hexanoyl-CoA), EC 1.3.3.6
   oxygen + hexanoyl-CoA → hydrogen peroxide + trans-hex-2-enoyl-CoA  (peroxisome)
   Genes: ODQ73567.1
   Note: Included by getModelFromHomology

53. peroxisomal acyl-CoA thioesterase (6:0), EC 3.1.2.2
   H2O + hexanoyl-CoA → coenzyme A + H+ + hexanoate  (peroxisome)
   Genes: ODQ69072.1
   Note: Identified from homology to Yarrowia lipolytica

54. acetyl-CoA C-acyltransferase (stearoyl-CoA), EC 2.3.1.16
   coenzyme A + 3-oxoicosanoyl-CoA → acetyl-CoA + stearoyl-CoA  (peroxisome)
   Genes: ODQ76795.1 or ODQ70042.1 or ODQ74452.1 or ODQ76795.1 or ODQ70042.1 or ODQ73140.1 or ODQ74452.1 or ODQ76795.1
   Note: Included by getModelFromHomology

55. acyl-CoA oxidase (octadecanoyl-CoA), EC 1.3.3.6
   oxygen + stearoyl-CoA → hydrogen peroxide + trans-octadec-2-enoyl-CoA  (peroxisome)
   Genes: ODQ73567.1
   Note: Included by getModelFromHomology

56. acetyl-CoA C-acyltransferase (icosanoyl-CoA), EC 2.3.1.16
   coenzyme A + 3-oxodocosanoyl-CoA → acetyl-CoA + icosanoyl-CoA  (peroxisome)
   Genes: ODQ76795.1 or ODQ70042.1 or ODQ74452.1 or ODQ76795.1 or ODQ70042.1 or ODQ73140.1 or ODQ74452.1 or ODQ76795.1
   Note: Included by getModelFromHomology

57. acyl-CoA oxidase (icosanoyl-CoA), EC 1.3.3.6
   oxygen + icosanoyl-CoA → hydrogen peroxide + trans-icos-2-enoyl-CoA  (peroxisome)
   Genes: ODQ73567.1
   Note: Included by getModelFromHomology

58. acetyl-CoA C-acyltransferase (docosanoyl-CoA), EC 2.3.1.16
   coenzyme A + 3-oxotetracosanoyl-CoA → acetyl-CoA + docosanoyl-CoA  (peroxisome)
   Genes: ODQ76795.1 or ODQ70042.1 or ODQ74452.1 or ODQ76795.1 or ODQ70042.1 or ODQ73140.1 or ODQ74452.1 or ODQ76795.1
   Note: Included by getModelFromHomology

59. acyl-CoA oxidase (docosanoyl-CoA), EC 1.3.3.6
   oxygen + docosanoyl-CoA → hydrogen peroxide + trans-docos-2-enoyl-CoA  (peroxisome)
   Genes: ODQ73567.1
   Note: Included by getModelFromHomology

60. acetyl-CoA C-acyltransferase (cis-tetradec-7-enoyl-CoA), EC 2.3.1.16
   coenzyme A + 3-oxo-cis-hexadec-9-enoyl-CoA → acetyl-CoA + cis-tetradec-7-enoyl-CoA  (peroxisome)
   Genes: ODQ76795.1 or ODQ70042.1 or ODQ74452.1 or ODQ76795.1 or ODQ70042.1 or ODQ73140.1 or ODQ74452.1 or ODQ76795.1
   Note: Included by getModelFromHomology

61. acyl-CoA oxidase (cis-tetradec-7-enoyl-CoA), EC 1.3.3.6
   oxygen + cis-tetradec-7-enoyl-CoA → hydrogen peroxide + trans-2,cis-7-tetradecadienoyl-CoA  (peroxisome)
   Genes: ODQ73567.1
   Note: Included by getModelFromHomology

62. acetyl-CoA C-acyltransferase (cis-dodec-5-enoyl-CoA), EC 2.3.1.16
   coenzyme A + 3-oxo-cis-tetradec-7-enoyl-CoA → acetyl-CoA + cis-dodec-5-enoyl-CoA  (peroxisome)
   Genes: ODQ76795.1 or ODQ70042.1 or ODQ74452.1 or ODQ76795.1 or ODQ70042.1 or ODQ73140.1 or ODQ74452.1 or ODQ76795.1
   Note: Included by getModelFromHomology

63. acyl-CoA oxidase (cis-dodec-5-enoyl-CoA), EC 1.3.3.6
   oxygen + cis-dodec-5-enoyl-CoA → hydrogen peroxide + trans-2,cis-5-dodecadienoyl-CoA  (peroxisome)
   Genes: ODQ73567.1
   Note: Included by getModelFromHomology

64. acetyl-CoA C-acyltransferase (cis-dec-3-enoyl-CoA), EC 2.3.1.16
   coenzyme A + 3-oxo-cis-dodec-5-enoyl-CoA → acetyl-CoA + cis-dec-3-enoyl-CoA  (peroxisome)
   Genes: ODQ76795.1 or ODQ70042.1 or ODQ74452.1 or ODQ76795.1 or ODQ70042.1 or ODQ73140.1 or ODQ74452.1 or ODQ76795.1
   Note: Included by getModelFromHomology

65. acetyl-CoA C-acyltransferase (cis-hexadec-7-enoyl-CoA), EC 2.3.1.16
   coenzyme A + 3-oxo-cis-octadec-9-enoyl-CoA → acetyl-CoA + cis-hexadec-7-enoyl-CoA  (peroxisome)
   Genes: ODQ76795.1 or ODQ70042.1 or ODQ74452.1 or ODQ76795.1 or ODQ70042.1 or ODQ73140.1 or ODQ74452.1 or ODQ76795.1
   Note: Included by getModelFromHomology

66. acyl-CoA oxidase (cis-hexadec-7-enoyl-CoA), EC 1.3.3.6
   oxygen + cis-hexadec-7-enoyl-CoA → hydrogen peroxide + trans-2,cis-7-hexadecadienoyl-CoA  (peroxisome)
   Genes: ODQ73567.1
   Note: Included by getModelFromHomology

67. acetyl-CoA C-acyltransferase (cis-tetradec-5-enoyl-CoA), EC 2.3.1.16
   coenzyme A + 3-oxo-cis-hexadec-7-enoyl-CoA → acetyl-CoA + cis-tetradec-5-enoyl-CoA  (peroxisome)
   Genes: ODQ76795.1 or ODQ70042.1 or ODQ74452.1 or ODQ76795.1 or ODQ70042.1 or ODQ73140.1 or ODQ74452.1 or ODQ76795.1
   Note: Included by getModelFromHomology

68. acyl-CoA oxidase (cis-tetradec-5-enoyl-CoA), EC 1.3.3.6
   oxygen + cis-tetradec-5-enoyl-CoA → hydrogen peroxide + trans-2,cis-5-tetradecadienoyl-CoA  (peroxisome)
   Genes: ODQ73567.1
   Note: Included by getModelFromHomology

69. acetyl-CoA C-acyltransferase (cis-dodec-3-enoyl-CoA), EC 2.3.1.16
   coenzyme A + 3-oxo-cis-tetradec-5-enoyl-CoA → acetyl-CoA + cis-dodec-3-enoyl-CoA  (peroxisome)
   Genes: ODQ76795.1 or ODQ70042.1 or ODQ74452.1 or ODQ76795.1 or ODQ70042.1 or ODQ73140.1 or ODQ74452.1 or ODQ76795.1
   Note: Included by getModelFromHomology

Genes: ODQ76795.1, ODQ70042.1, ODQ74452.1, ODQ73140.1, ODQ73567.1, ODQ72067.1, ODQ71577.1, ODQ76563.1, ODQ71255.1, ODQ72730.1, ODQ73471.1, ODQ69072.1